One subsystem of AGORA2 Staphylococcus haemolyticus JCSC1435, a genome-scale metabolic model of Staphylococcus haemolyticus JCSC1435, version 2.01: 5 reactions and 5 genes.

reaction | equation | compartment | EC | gene rule | PMID
4-Hydroxy-L-threonine synthase | H2O + O-Phospho-4-hydroxy-L-threonine => 4-Hydroxy-L-threonine + phosphate | cytosol | 4.2.3.1 | g.652.peg.808 | -
Pyridoxine biosynthesis glutamine amidotransferase | Glyceraldehyde 3-phosphate + L-glutamine + D-ribulose 5-phosphate(2-) => L-glutamate + 3 H2O + H+ + phosphate + Pyridoxal 5-phosphate | cytosol | 2.4.2.- | g.652.peg.1500 or g.652.peg.1622 | -
Pyridoxamine Kinase | ATP + Pyridoxamine => ADP + H+ + Pyridoxamine 5-phosphate | cytosol | 2.7.1.35 | g.652.peg.960 | -
Pyridoxal Kinase | ATP + Pyridoxal => ADP + H+ + Pyridoxal 5-phosphate | cytosol | 2.7.1.35 | 279808.3.peg.2183 | -
Pyridoxine Kinase | ATP + Pyridoxine => ADP + H+ + Pyridoxine 5-phosphate | cytosol | 2.7.1.35 | g.652.peg.960 | -

Subsystem: Vitamin B6 metabolism